One subsystem of 177416.18 (emmamglass/PATHGENN), a genome-scale metabolic model of Francisella tularensis subsp. tularensis SCHU S4: 9 reactions and 3 genes.
The model file names no subsystems; reactions are grouped by the subsystem or pathway that their identifiers have in BiGG, VMH, KEGG or MetaCyc, so a group may be only a fragment of its pathway.
The model names genes by KEGG entries, such as srub:C2R22_03425. These are probably homologs, not this organism's own genes.

- trans-4-Carboxymethylenebut-2-en-4-olide + H2O <=> Maleylacetate + H+ in the cytosol. 4-carboxymethylenebut-2-en-4-olide lactonohydrolase (EC 3.1.1.45), encoded by srub:C2R22_03425 or xba:C7S18_18470.
- 4-Carboxymethylenebut-2-en-4-olide + H2O <=> H+ + Maleylacetate in the cytosol. 4-Carboxymethylenebut-2-en-4-olide lactonohydrolase (EC 3.1.1.45), encoded by srub:C2R22_03425 or xba:C7S18_18470.
- 2,5-Dichloro-carboxymethylenebut-2-en-4-olide + H2O => 2,5-Dichloro-4-oxohex-2-enedioate + H+ in the cytosol. 4-carboxymethylenebut-2-en-4-olide lactonohydrolase (EC 3.1.1.45), encoded by srub:C2R22_03425 or xba:C7S18_18470.
- 2,3,5-Trichlorodienelactone + H2O => 2,3,5-Trichloromaleylacetate + H+ in the cytosol. 2,3,5-trichlorodienelactone lactonohydrolase (EC 3.1.1.45), encoded by srub:C2R22_03425 or xba:C7S18_18470.
- Protoanemonin + H2O <=> cis-Acetylacrylate + H+ in the cytosol. Protoanemonin lactonohydrolase (EC 3.1.1.45), encoded by srub:C2R22_03425 or xba:C7S18_18470.
- 1,3,4,6-Tetrachloro-1,4-cyclohexadiene + H2O <=> H+ + Cl- + 2,4,5-Trichloro-2,5-cyclohexadiene-1-ol in the cytosol. 1,3,4,6-Tetrachloro-1,4-cyclohexadiene chlorohydrolase (EC 3.8.1.5), encoded by dia:Dtpsy_1592.
- 2,4,5-Trichloro-2,5-cyclohexadiene-1-ol + H2O <=> 2,5-Dichloro-2,5-cyclohexadiene-1,4-diol + H+ + Cl- in the cytosol. LINB2-RXN (EC 3.8.1.5), encoded by dia:Dtpsy_1592.
- beta-BHC + H2O <=> beta-2,3,4,5,6-Pentachlorocyclohexanol + H+ + Cl- in the cytosol. beta-hexachlorocyclohexane halidohydrolase (EC 3.8.1.5), encoded by dia:Dtpsy_1592.
- H2O + beta-2,3,4,5,6-Pentachlorocyclohexanol <=> beta-2,3,5,6-Tetrachloro-1,4-cyclohexanediol + H+ + Cl- in the cytosol. beta-2,3,4,5,6-Pentachlorocyclohexanol halidohydrolase (EC 3.8.1.5), encoded by dia:Dtpsy_1592.

Genes: srub:C2R22_03425, xba:C7S18_18470, dia:Dtpsy_1592

Subsystem: Chlorocyclohexane and chlorobenzene degradation